1163740.3 (emmamglass/PATHGENN): Phenylalanine metabolism
Organism: Helicobacter pylori Shi112
6 reactions and 7 genes.
The model file names no subsystems; reactions are grouped by the subsystem or pathway that their identifiers have in BiGG, VMH, KEGG or MetaCyc, so a group may be only a fragment of its pathway.
The model names genes by KEGG entries, such as hhp:HPSH112_01770. These are probably homologs, not this organism's own genes.

- 2-Phenylacetamide + H2O + H+ <-> PACT + NH3 in the cytosol. 2-phenylacetamide amidohydrolase (EC 3.5.1.4), encoded by hhp:HPSH112_01770 or vei:Veis_0353.
- ATP + CoA + PACT -> Phenylacetyl-CoA + PPi + AMP + 2 H+ in the cytosol. Phenylacetate-Coa Ligase (EC 6.2.1.30), encoded by dwd:DSCW_47150.
- L-Glutamate + Phenylpyruvate <-> 2-Oxoglutarate + L-Phenylalanine in the cytosol. Phenylalanine Transaminase (EC 2.6.1.1, 2.6.1.5, 2.6.1.57), encoded by hhp:HPSH112_03655 or mdv:C5Q96_00430.
- 2-Hydroxy-6-ketononatrienedioate + H2O -> H+ + Fumarate + Oxopent-4-enoate in the cytosol. 2-hydroxy-6-ketononotrienedioate hydrolase (EC 3.7.1.-, 3.7.1.14), encoded by crx:CRECT_1183.
- Oxopent-4-enoate + H2O <-> 4-Hydroxy-2-oxovalerate in the cytosol. 2-oxopent-4-enoate hydratase (EC 4.2.1.80), encoded by ebw:BWG_0239.
- 2-Hydroxy-6-oxonona-2,4-diene-1,9-dioate + H2O -> Succinate + H+ + Oxopent-4-enoate in the cytosol. 2-Hydroxy-6-Oxonona-2,4-Diene-1,9-Dioate Succinylhydrolase (EC 3.7.1.-, 3.7.1.14), encoded by crx:CRECT_1183.